Path2Models BMID000000141573: Selenocompound metabolism
Organism: Burkholderia mallei (strain ATCC 23344)
11 reactions and 12 genes.
The model assigns no subsystems; reactions are grouped by the KEGG pathway of their KEGG reaction, so a group may be only a fragment of its pathway. Arrows are two-way because the pipeline did not curate directions.

1. Hydrogen selenide:NADP+ oxidoreductase, EC 1.8.1.2, 1.8.1.9
   2 H(+) + 3 H2O + 3 NADP(+) + hydrogen selenide ⇌ 5 H(+) + selenous acid + 3 NADPH  (intracellular)
   Genes: BMA2123
   KEGG R03596

2. ATP:selenide, water phosphotransferase, EC 2.7.9.3
   H2O + ATP + hydrogen selenide ⇌ H(+) + selenophosphate + AMP + phosphate  (intracellular)
   Genes: BMAA1473
   KEGG R03595

3. selenophosphate:L-seryl-tRNASec selenium transferase, EC 2.9.1.1
   H(+) + phosphate + L-selenocysteinyl-tRNA(Sec) ⇌ selenophosphate + L-seryl-tRNA(Sec)  (intracellular)
   Genes: BMAA1678_1
   KEGG R08219

4. L-selenocysteine selenide-lyase (L-alanine-forming), EC 4.4.1.16
   H(+) + L-alanine zwitterion + an oxidized electron acceptor + hydrogen selenide ⇌ AH2 + L-selenocysteine zwitterion  (intracellular)
   Genes: BMA0610 or BMAA0933
   KEGG R03599

5. ATP:selenate adenylyltransferase, EC 2.7.7.4
   2 H(+) + selenic acid + ATP ⇌ 2 H(+) + diphosphate(3-) + adenosine 5'-phosphoselenate  (intracellular)
   Genes: BMA0666 or BMA0667 or BMA1623
   KEGG R04929

6. Selenomethionine:tRNAMet ligase (AMP-forming), EC 6.1.1.10
   diphosphate(3-) + AMP + Sem-tRNA(Met) ⇌ L-selenomethionine + ATP + tRNA(Met)  (intracellular)
   Genes: BMA0709
   KEGG R04773

7. Selenomethionine methanethiol-lyase (deaminating), EC 4.4.1.1, 4.4.1.11
   NH4(+) + 2-oxobutanoate + methylselenol ⇌ L-selenomethionine + H2O  (intracellular)
   Genes: BMAA1317
   KEGG R04770

8. 5-methyltetrahydropteroyltri-L-glutamate:L-selenohomocysteine Se-methyltransferase, EC 2.1.1.13, 2.1.1.14
   5 H(+) + L-selenomethionine + tetrahydropteroyltri-L-glutamate(4-) ⇌ 5 H(+) + selenohomocysteine + 5-methyltetrahydropteroyltri-L-glutamate(4-)  (intracellular)
   Genes: BMA0467
   KEGG R09365

9. Selenocystathionine L-homocysteine-lyase (deaminating), EC 4.4.1.8
   2 H(+) + NH4(+) + pyruvate + selenohomocysteine ⇌ 2 H(+) + L-selenocystathionine + H2O  (intracellular)
   Genes: BMA1314
   KEGG R04941

10. Se-methyl-L-selenocysteine methaneselenol-lyase (deaminating; pyruvate-forming), EC 4.4.1.16
   H2O + Se-methyl-L-selenocysteine zwitterion ⇌ NH4(+) + pyruvate + methylselenol  (intracellular)
   Genes: BMA0610 or BMAA0933
   KEGG R09366

11. methaneselenol:NADP+ oxidoreductase, EC 1.8.1.9
   2 H2O + 2 NADP(+) + methylselenol ⇌ 2 H(+) + Methylselenic acid + 2 NADPH  (intracellular)
   Genes: BMA2123
   KEGG R09372

Genes: BMA2123, BMAA1473, BMAA1317, BMA0709, BMA0610, BMAA0933, BMA0666, BMA0667, BMA1623, BMAA1678_1, BMA1314, BMA0467